One subsystem of Brevundimonas-naejangsanensis (paromita98/RECONSTRUCTION-OF-GENOME-SCALE-METABOLIC-MODEL), a genome-scale metabolic model of Brevundimonas naejangsanensis: 5 reactions and 4 genes.

- 2 H+ + NADH + beta-Alanine <=> H2O + NAD + 3-Aminopropanal in the cytosol. 3-aminopropanal:NAD+ oxidoreductase (EC 1.2.1.5), encoded by NZ_CP032707_1_1326563_1327969 or NZ_CP032707_1_1634255_1632834 or NZ_CP032707_1_2027295_2025856.
- 2-Oxoglutarate + Putrescine => L-Glutamate + 4-Aminobutanal in the cytosol. putrescine:2-oxoglutarate aminotransferase (EC 2.6.1.82), encoded by NZ_CP032707_1_861568_860429.
- H2O + NAD + 4-Aminobutanal => 2 H+ + NADH + GABA in the cytosol. 4-aminobutanal:NAD+ 1-oxidoreductase (EC 1.2.1.3, 1.1.1.70), encoded by NZ_CP032707_1_1326563_1327969 or NZ_CP032707_1_1634255_1632834 or NZ_CP032707_1_2027295_2025856.
- 4-Aminobutanal <=> H2O + 1-Pyrroline in the cytosol. rxn05118 (EC 2.6.1.82), encoded by NZ_CP032707_1_861568_860429.
- 2 H2O + NAD + 1-Pyrroline => 2 H+ + NADH + GABA in the cytosol. 1-pyrroline dehydrogenase (EC 1.2.1.19, 1.5.1.35), encoded by NZ_CP032707_1_1634255_1632834 or NZ_CP032707_1_2027295_2025856.

Subsystem: putrescine degradation I